One subsystem of AGORA2 Oscillibacter nov ERR1022407, a genome-scale metabolic model of Oscillibacter nov ERR1022407, version 2.01: 38 reactions and 18 genes.
Reactions are grouped by the subsystem they have in other AGORA2 strains.

1. CDP-glycerol polyglycerophosphate glycerophosphotransferase
   N-Acetyl-beta-D-mannosaminyl-1,4-N-acetyl-D- glucosaminyldiphosphoundecaprenol + 45 CDPglycerol ⇌ 45 CMP + 45 H+ + Prenol-45n teichoic acid  (cytoplasm)
   MetaNetX MNXR28650

2. D-alanine-polyphosphoribitol ligase
   45 D-alanine + 45 ATP + Prenol-45n teichoic acid → 45 AMP + 45 H2O + 45 Diphosphate + Prenol-45n teichoic acid-alanine substituted  (cytoplasm)
   MetaNetX MNXR28649

3. Teichoic acid D-alanine substituted export
   Peptidoglycan polymer (n-1 subunits) + Prenol-45n teichoic acid-alanine substituted ⇌ glycerol teichoic acid (n=45), linked, D-ala substituted + Undecaprenyl phosphate  (cytoplasm)
   MetaNetX MNXR28654

4. UDP-N-acetylglucosamine:undecaprenylphosphate N-acetylglucosamine -1-phosphate transferase, EC 2.7.8.33
   UDP-N-acetyl-alpha-D-glucosamine(2-) + Undecaprenyl phosphate → UMP + Undecaprenyl diphospho N-acetyl-glucosamine  (cytoplasm)
   Genes: ERR1022407.contigs.RAST.CDS.2259
   MetaNetX MNXR81467

5. Minor teichoic acid synthesis (n=30)
   H2O + 30 UDP-N-acetyl-D-galactosamine(2-) + 30 UDPglucose ⇌ minor teichoic acid (acetylgalactosamine glucose phosphate, n=30) + 30 UDP + 30 UMP  (cytoplasm)
   MetaNetX MNXR84311

6. phospho-N-acetylmuramoyl-pentapeptide-transferase (gamma-glutamate), EC 2.7.8.13
   UDP-N-acetylmuramoyl-L-alanyl-gamma-D-glutamyl-L-lysyl-D-alanyl-D-alanine + Undecaprenyl phosphate → Undecaprenyl-diphospho-N-acetylmuramoyl-L-alanyl-gamma-D-glutamyl-L-lysyl-D-alanyl-D-alanine + UMP  (cytoplasm)
   Genes: ERR1022407.contigs.RAST.CDS.2731
   MetaNetX MNXR55822

7. UDP-N-acetylglucosamine-N-acetylmuramyl-(pentapeptide)pyrophosphoryl-undecaprenol N-acetylglucosamine transferase, EC 2.4.1.227
   Undecaprenyl-diphospho-N-acetylmuramoyl-L-alanyl-gamma-D-glutamyl-L-lysyl-D-alanyl-D-alanine + UDP-N-acetyl-alpha-D-glucosamine(2-) → H+ + Undecaprenyl-diphospho-N-acetylmuramoyl-(N-acetylglucosamine)-L-alanyl-gamma-D-glutamyl-L-lysyl-D-alanyl-D-alanine + UDP  (cytoplasm)
   Genes: ERR1022407.contigs.RAST.CDS.2729
   MetaNetX MNXR55984

8. glutamine synthetase (uaaGgla), EC 6.3.1.2
   ATP + Ammonium + Undecaprenyl-diphospho-N-acetylmuramoyl-(N-acetylglucosamine)-L-alanyl-gamma-D-glutamyl-L-lysyl-D-alanyl-D-alanine → ADP + H+ + phosphate + Undecaprenyl-diphospho-N-acetylmuramoyl-(N-acetylglucosamine)-L-alanyl-D-isoglutaminyl-L-lysyl-D-alanyl-D-alanine  (cytoplasm)
   Genes: ERR1022407.contigs.RAST.CDS.698
   MetaNetX MNXR83020

9. phospho-N-acetylmuramoyl-pentapeptide-transferase (meso-2,6-diaminopimelate), EC 2.7.8.13
   Undecaprenyl phosphate + UDP-N-acetylmuramoyl-L-alanyl-D-glutamyl-meso-2,6-diaminopimeloyl-D-alanyl-D-alanine → Undecaprenyl-diphospho-N-acetylmuramoyl-L-alanyl-D-glutamyl-meso-2,6-diaminopimeloyl-D-alanyl-D-alanine + UMP  (cytoplasm)
   Genes: ERR1022407.contigs.RAST.CDS.2731
   MetaNetX MNXR4101

10. UDP-N-acetylglucosamine-N-acetylmuramyl-(pentapeptide)pyrophosphoryl-undecaprenol N-acetylglucosamine transferase, EC 2.4.1.227
   UDP-N-acetyl-alpha-D-glucosamine(2-) + Undecaprenyl-diphospho-N-acetylmuramoyl-L-alanyl-D-glutamyl-meso-2,6-diaminopimeloyl-D-alanyl-D-alanine → H+ + Undecaprenyl-diphospho-N-acetylmuramoyl-(N-acetylglucosamine)-L-ala-D-glu-meso-2,6-diaminopimeloyl-D-ala-D-ala + UDP  (cytoplasm)
   Genes: ERR1022407.contigs.RAST.CDS.2729
   MetaNetX MNXR55985

11. glutamine synthetase (uaagmda), EC 6.3.1.2
   ATP + Ammonium + Undecaprenyl-diphospho-N-acetylmuramoyl-(N-acetylglucosamine)-L-ala-D-glu-meso-2,6-diaminopimeloyl-D-ala-D-ala → ADP + H+ + phosphate + Undecaprenyl-diphospho-N-acetylmuramoyl-(N-acetylglucosamine)-L-alanyl-D-glutaminyl-meso-2,6-diaminopimeloyl-D-alanyl-D-alanine  (cytoplasm)
   Genes: ERR1022407.contigs.RAST.CDS.698
   MetaNetX MNXR83021

12. Peptidoglycan subunit synthesis
   Peptidoglycan polymer (n-1 subunits) + H+ + Undecaprenyl-diphospho-N-acetylmuramoyl-(N-acetylglucosamine)-L-ala-D-glu-meso-2,6-diaminopimeloyl-D-ala-D-ala → Peptidoglycan polymer (n subunits) + CO2 + Undecaprenyl diphosphate  (cytoplasm)
   Genes: ERR1022407.contigs.RAST.CDS.2577
   MetaNetX MNXR67415

13. undecaprenyl-diphosphatase, EC 3.6.1.27
   H2O + Undecaprenyl diphosphate → H+ + phosphate + Undecaprenyl phosphate  (cytoplasm)
   Genes: ERR1022407.contigs.RAST.CDS.741
   MetaNetX MNXR55989

14. Teichoic acid glucose substituted export
   Peptidoglycan polymer (n-1 subunits) + Prenol-45n teichoic acid-glucose substituted ⇌ glycerol teichoic acid (n=45), linked, glucose substituted + Undecaprenyl phosphate  (cytoplasm)
   MetaNetX MNXR28653

15. Teichoic acid unsubstituted export
   Peptidoglycan polymer (n-1 subunits) + Prenol-45n teichoic acid ⇌ glycerol teichoic acid (n=45), linked, unsubstituted + Undecaprenyl phosphate  (cytoplasm)
   MetaNetX MNXR28652

16. Polyglycerol-phosphate alpha-glucosyltransferase
   Prenol-45n teichoic acid + 45 UDPglucose ⇌ 45 H+ + Prenol-45n teichoic acid-glucose substituted + 45 UDP  (cytoplasm)
   MetaNetX MNXR80491

17. glucosamine-1-phosphate N-acetyltransferase, EC 2.3.1.157
   Acetyl-CoA + D-Glucosamine 1-phosphate → N-Acetyl-D-glucosamine 1-phosphate + CoA + H+  (cytoplasm)
   Genes: ERR1022407.contigs.RAST.CDS.3080 and ERR1022407.contigs.RAST.CDS.3080
   MetaNetX MNXR2417

18. glutamine synthetase (uaaAgld), EC 6.3.1.2
   ATP + Ammonium + Undecaprenyl-diphospho-N-acetylmuramoyl-(N-acetylglucosamine)-L-alanyl-D-glutamyl-L-lysyl-D-alanyl-D-alanine → ADP + H+ + phosphate + Undecaprenyl-diphospho-N-acetylmuramoyl-(N-acetylglucosamine)-L-alanyl-D-glutaminyl-L-lysyl-D-alanyl-D-alanine  (cytoplasm)
   Genes: ERR1022407.contigs.RAST.CDS.698
   MetaNetX MNXR83019

19. Hexadecanoyl(palmitoyl)-glycerol-3-phosphate O-acyltransferase
   Glycerol 3-phosphate + fa6coa,Iso-C16:0 CoA Isohexadecanoyl-CoA ⇌ 1-hexadecanoyl-sn-glycerol 3-phosphate + CoA  (cytoplasm)
   Genes: ERR1022407.contigs.RAST.CDS.738 and ERR1022407.contigs.RAST.CDS.1743
   MetaNetX MNXR80496

20. phosphoglucosamine mutase, EC 5.4.2.10
   D-Glucosamine 1-phosphate ⇌ D-Glucosamine 6-phosphate  (cytoplasm)
   Genes: ERR1022407.contigs.RAST.CDS.1516 or ERR1022407.contigs.RAST.CDS.2348
   MetaNetX MNXR4183

21. Stearoyl-glycerol-3-phosphate O-acyltransferase
   Glycerol 3-phosphate + Stearoyl-CoA (n-C18:0CoA) → 1-octadecanoyl-sn-glycerol 3-phosphate + CoA  (cytoplasm)
   Genes: ERR1022407.contigs.RAST.CDS.1743 and ERR1022407.contigs.RAST.CDS.738
   MetaNetX MNXR92341

22. Tetradecanoyl-CoA(myristoyl)-glycerol-3-phosphate O-acyltransferase
   Glycerol 3-phosphate + Tetradecanoyl-CoA (n-C14:0CoA) ⇌ 1-tetradecanoyl-sn-glycerol 3-phosphate + CoA  (cytoplasm)
   Genes: ERR1022407.contigs.RAST.CDS.738 and ERR1022407.contigs.RAST.CDS.1743
   MetaNetX MNXR28660

23. myristoyl-lipoteichoic acid synthesis (n=24), linked, N-acetylglucosamine substituted, EC 2.7.8.-
   Myristoyllipoteichoic acid (n=24), linked, unsubstituted + 24 UDP-N-acetyl-alpha-D-glucosamine(2-) ⇌ 24 H+ + Myristoyllipoteichoic acid (n=24), linked, N-acetyl-D-glucosamine + 24 UDP  (cytoplasm)
   Genes: ERR1022407.contigs.RAST.CDS.2259
   MetaNetX MNXR67455

24. palmitoyl-lipoteichoic acid synthesis (n=24), linked, N-acetylglucosamine substituted, EC 2.7.8.-
   Palmitoyllipoteichoic acid (n=24), linked, unsubstituted + 24 UDP-N-acetyl-alpha-D-glucosamine(2-) ⇌ 24 H+ + Palmitoyllipoteichoic acid (n=24), linked, N-acetyl-D-glucosamine + 24 UDP  (cytoplasm)
   Genes: ERR1022407.contigs.RAST.CDS.2259
   MetaNetX MNXR67454

25. stearoyl-lipoteichoic acid synthesis (n=24), linked, N-acetylglucosamine substituted, EC 2.7.8.-
   Stearoyllipoteichoic acid (n=24), linked, unsubstituted + 24 UDP-N-acetyl-alpha-D-glucosamine(2-) ⇌ 24 H+ + Stearoyllipoteichoic acid (n=24), linked, N-acetyl-D-glucosamine + 24 UDP  (cytoplasm)
   Genes: ERR1022407.contigs.RAST.CDS.2259
   MetaNetX MNXR67456

26. anteisopentadecanoyl-lipoteichoic acid synthesis (n=24), linked, N-acetylglucosamine substituted, EC 2.7.8.-
   Anteisopentadecanoyllipoteichoic acid (n=24), linked, unsubstituted + 24 UDP-N-acetyl-alpha-D-glucosamine(2-) ⇌ Anteisopentadecanoyllipoteichoic acid (n=24), linked, N-acetyl-D-glucosamine + 24 H+ + 24 UDP  (cytoplasm)
   Genes: ERR1022407.contigs.RAST.CDS.2259
   MetaNetX MNXR67461

27. anteisoheptadecanoyl-lipoteichoic acid synthesis (n=24), linked, N-acetylglucosamine substituted, EC 2.7.8.-
   Anteisoheptadecanoyllipoteichoic acid (n=24), linked, unsubstituted + 24 UDP-N-acetyl-alpha-D-glucosamine(2-) ⇌ Anteisoheptadecanoyllipoteichoic acid (n=24), linked, N-acetyl-D-glucosamine + 24 H+ + 24 UDP  (cytoplasm)
   Genes: ERR1022407.contigs.RAST.CDS.2259
   MetaNetX MNXR67458

28. isotetradecanoyl-lipoteichoic acid synthesis (n=24), linked, N-acetylglucosamine substituted, EC 2.7.8.-
   Isotetradecanoyllipoteichoic acid (n=24), linked, unsubstituted + 24 UDP-N-acetyl-alpha-D-glucosamine(2-) ⇌ 24 H+ + Isotetradecanoyllipoteichoic acid (n=24), linked, N-acetyl-D-glucosamine + 24 UDP  (cytoplasm)
   Genes: ERR1022407.contigs.RAST.CDS.2259
   MetaNetX MNXR67459

29. isopentadecanoyl-lipoteichoic acid synthesis (n=24), linked, N-acetylglucosamine substituted, EC 2.7.8.-
   Isopentadecanoyllipoteichoic acid (n=24), linked, unsubstituted + 24 UDP-N-acetyl-alpha-D-glucosamine(2-) ⇌ 24 H+ + Isopentadecanoyllipoteichoic acid (n=24), linked, N-acetyl-D-glucosamine + 24 UDP  (cytoplasm)
   Genes: ERR1022407.contigs.RAST.CDS.2259
   MetaNetX MNXR67460

30. isohexadecanoyl-lipoteichoic acid synthesis (n=24), linked, N-acetylglucosamine substituted, EC 2.7.8.-
   Isohexadecanoyllipoteichoic acid (n=24), linked, unsubstituted + 24 UDP-N-acetyl-alpha-D-glucosamine(2-) ⇌ 24 H+ + Isohexadecanoyllipoteichoic acid (n=24), linked, N-acetyl-D-glucosamine + 24 UDP  (cytoplasm)
   Genes: ERR1022407.contigs.RAST.CDS.2259
   MetaNetX MNXR67462

31. isoheptadecanoyl-lipoteichoic acid synthesis (n=24), linked, N-acetylglucosamine substituted, EC 2.7.8.-
   Isoheptadecanoyllipoteichoic acid (n=24), linked, unsubstituted + 24 UDP-N-acetyl-alpha-D-glucosamine(2-) ⇌ 24 H+ + Isoheptadecanoyllipoteichoic acid (n=24), linked, N-acetyl-D-glucosamine + 24 UDP  (cytoplasm)
   Genes: ERR1022407.contigs.RAST.CDS.2259
   MetaNetX MNXR67457

32. UDP-N-acetylenolpyruvoylglucosamine reductase, EC 1.1.1.158
   H+ + NADPH + UDP-N-acetyl-3-O-(1-carboxyvinyl)-D-glucosamine → NADP+ + UDP-N-acetylmuramate  (cytoplasm)
   Genes: ERR1022407.contigs.RAST.CDS.2399
   MetaNetX MNXR55988

33. UDP-N-acetylmuramoyl-L-alanine synthetase, EC 6.3.2.8
   L-alanine + ATP + UDP-N-acetylmuramate → ADP + H+ + phosphate + UDP-N-acetylmuramoyl-L-alanine  (cytoplasm)
   Genes: ERR1022407.contigs.RAST.CDS.2503
   MetaNetX MNXR55986

34. UDP-N-acetylmuramoyl-L-alanyl-D-glutamate synthetase, EC 6.3.2.9
   ATP + D-Glutamate + UDP-N-acetylmuramoyl-L-alanine → ADP + H+ + phosphate + UDP-N-acetylmuramoyl-L-alanyl-D-glutamate  (cytoplasm)
   Genes: ERR1022407.contigs.RAST.CDS.2338
   MetaNetX MNXR5205

35. UDP-N-acetylmuramoyl-L-alanyl-D-glutamyl-meso-2,6-diaminopimelate synthetase, EC 6.3.2.13
   meso-2,6-Diaminoheptanedioate + ATP + UDP-N-acetylmuramoyl-L-alanyl-D-glutamate → ADP + H+ + phosphate + UDP-N-acetylmuramoyl-L-alanyl-D-gamma-glutamyl-meso-2,6-diaminopimelate  (cytoplasm)
   Genes: ERR1022407.contigs.RAST.CDS.2733
   MetaNetX MNXR5186

36. UDP-N-acetylmuramoyl-L-alanyl-D-glutamyl-meso-2,6-diaminopimeloyl-D-alanyl-D-alanine synthetase, EC 6.3.2.15
   D-Alanyl-D-alanine + ATP + UDP-N-acetylmuramoyl-L-alanyl-D-gamma-glutamyl-meso-2,6-diaminopimelate → ADP + H+ + phosphate + UDP-N-acetylmuramoyl-L-alanyl-D-glutamyl-meso-2,6-diaminopimeloyl-D-alanyl-D-alanine  (cytoplasm)
   MetaNetX MNXR5251

37. Undecaprenyl diphosphate synthase, EC 2.5.1.31
   Farnesyl diphosphate + 8 Isopentenyl diphosphate → 8 Diphosphate + Undecaprenyl diphosphate  (cytoplasm)
   Genes: ERR1022407.contigs.RAST.CDS.1725
   MetaNetX MNXR55990

38. URFGTT, EC 2.1.1.-
   2-Octaprenyl-6-methoxy-1,4-benzoquinone + S-Adenosyl-L-methionine → 2-Octaprenyl-3-methyl-6-methoxy-1,4-benzoquinone + S-Adenosyl-L-homocysteine + H+  (cytoplasm)
   Genes: ERR1022407.contigs.RAST.CDS.2830 or ERR1022407.contigs.RAST.CDS.3335
   MetaNetX MNXR56039

Subsystem: Cell wall biosynthesis